Organism: Rattus norvegicus
Category: Metabolic

Description
A triglyceride (TG, triacylglycerol, TAG, or triacylglyceride) is an ester derived from glycerol and three fatty acids. Triglycerides are the main constituents of body fat in humans and other animals, as well as vegetable fat. They are also present in the blood to enable the bidirectional transference of adipose fat and blood glucose from the liver, and are a major component of human skin oils (Wikipedia). De novo biosynthesis of triglycerides is also known as the phosphatidic acid pathway, and it is mainly associated with the liver and adipose tissue. All membrane-localized enzymes are coloured dark green in the image. First, dihydroxyacetone phosphate (or glycerone phosphate) from glycolysis is used by the cytosolic enzyme glycerol-3-phosphate dehydrogenase [NAD(+)] to synthesize sn-glycerol 3-phosphate. Second, the mitochondrial outer membrane enzyme glycerol-3-phosphate acyltransferase esterifies an acyl-group to the sn-1 position of sn-glycerol 3-phosphate to form 1-acyl-sn-glycerol 3-phosphate (lysophosphatidic acid or LPA). The next three steps are localized to the endoplasmic reticulum membrane. The enzyme 1-acyl-sn-glycerol-3-phosphate acyltransferase converts LPA into phosphatidic acid (1,2-diacyl-sn-glycerol 3-phosphate) by esterifying an acyl-group to the sn-2 position of the glycerol backbone. Next, magnesium-dependent phosphatidate phosphatase catalyzes the conversion of phosphatidic acid into diacylglycerol. Last, the enzyme diacylglycerol O-acyltransferase synthesizes triacylglycerol from diacylglycerol and a fatty acyl-CoA.

Proteins
Glycerol-3-phosphate dehydrogenase [NAD(+)] (Gpd1l, D3ZAP9); Glycerol-3-phosphate acyltransferase 2, mitochondrial (Gpat2, D3ZI76); 1-acylglycerol-3-phosphate O-acyltransferase 1; Lipin 2; Diacylglycerol O-acyltransferase 1 (Dgat1, Q9ERM3)

Metabolites
Coenzyme A; DG(22:0/12:0/0:0); Dihydroxyacetone phosphate; Docosanoyl-CoA; Glycerol 3-phosphate; Hydrogen Ion; Isooctadecanoyl-CoA; LPA(22:0/0:0); Lauroyl-CoA; NAD; NADH; PA(22:0/12:0); Phosphate; TG(22:0/12:0/i-18:0); Water

Reactions and transport
1. NADH + Dihydroxyacetone phosphate + Hydrogen Ion => NAD + Glycerol 3-phosphate; catalyst: Glycerol-3-phosphate dehydrogenase [NAD(+)], cytoplasmic (Gpd1l)
2. Docosanoyl-CoA + Glycerol 3-phosphate => Coenzyme A + LPA(22:0/0:0); catalyst: Glycerol-3-phosphate acyltransferase 2, mitochondrial (Gpat2)
3. Transport: LPA(22:0/0:0) [Mitochondrial Outer Membrane] => LPA(22:0/0:0) [Endoplasmic Reticulum Membrane]
4. Lauroyl-CoA + LPA(22:0/0:0) => Coenzyme A + PA(22:0/12:0); catalyst: 1-acylglycerol-3-phosphate O-acyltransferase 1
5. Water + PA(22:0/12:0) => DG(22:0/12:0/0:0) + Phosphate; catalyst: Lipin 2
6. DG(22:0/12:0/0:0) + Isooctadecanoyl-CoA => Coenzyme A + TG(22:0/12:0/i-18:0); catalyst: Diacylglycerol O-acyltransferase (Dgat1)

Linked pathways
Glycolysis via Dihydroxyacetone phosphate

Pathway: De Novo Triacylglycerol Biosynthesis TG(22:0/12:0/i-18:0) (SMP0106064, PW107105)